Lysine degradation in Mycobacterium canettii CIPT 140070017
Subsystem of Path2Models BMID000000142339, a genome-scale metabolic model of Mycobacterium canettii CIPT 140070017. It holds 5 reactions and 34 genes.
The model assigns no subsystems; reactions are grouped by the KEGG pathway of their KEGG reaction, so a group may be only a fragment of its pathway. Arrows are two-way because the pipeline did not curate directions.

reaction | equation | compartment | EC | gene rule | PMID
MNXR2899_i: (S)-3-Hydroxybutanoyl-CoA:NAD+ oxidoreductase | H(+) + NADH(2-) + acetoacetyl-CoA(4-) <=> (S)-3-hydroxybutanoyl-CoA(4-) + NAD(+) | intracellular | 1.1.1.157, 1.1.1.211, 1.1.1.35 | BN45_20151 or BN45_10517 or BN45_40195 | -
MNXR1863_i: (S)-3-Hydroxybutanoyl-CoA hydro-lyase | H2O + crotonoyl-CoA(4-) <=> (S)-3-hydroxybutanoyl-CoA(4-) | intracellular | 4.2.1.-, 4.2.1.116, 4.2.1.17, 4.2.1.55 | BN45_100006 or BN45_100045 or BN45_10244 or BN45_10504 or BN45_10724 or BN45_10769 or BN45_10771 or BN45_110135 or BN45_20151 or BN45_20198 or BN45_20280 or BN45_30109 or BN45_30110 or BN45_30192 or BN45_30193 or BN45_30570 or BN45_50207 or BN45_50869 or BN45_51058 or BN45_60020 or BN45_70013 | -
MNXR341_i: Acetyl-CoA:acetyl-CoA C-acetyltransferase | CoA + acetoacetyl-CoA(4-) <=> 2 acetyl-CoA(4-) | intracellular | 2.3.1.16, 2.3.1.9 | BN45_100014 or BN45_100041 or BN45_100051 or BN45_10267 or BN45_20150 or BN45_20211 or BN45_30114 or BN45_30404 or BN45_50132 | -
MNXR58248_i: Glutaryl-CoA:(acceptor) 2,3-oxidoreductase (decarboxylating) | CO(2) + crotonoyl-CoA(4-) + a reduced electron-transfer flavoprotein <=> Electron-transferring flavoprotein + glutaryl-CoA(5-) | intracellular | 1.3.8.6, 1.3.99.7 | BN45_10438 | -
MNXR15077_i: Glutaryl-CoA:dihydrolipoamide S-succinyltransferase | dihydrolipoylprotein + glutaryl-CoA(5-) <=> CoA + [Dihydrolipoyllysine-residue succinyltransferase] S-glutaryldihydrolipoyllysine | intracellular | 2.3.1.61 | BN45_50542 | -